AGORA2 Lactobacillus paracasei subsp paracasei Lpp226: Lysine metabolism
Organism: Lactobacillus paracasei subsp paracasei Lpp226
11 reactions and 15 genes.
Reactions are grouped by the subsystem they have in other AGORA2 strains.

1. Lysine biosynthesis AAA pathway 2/AcetylCoA to Lysine
   N2-Acetyl-L-aminoadipyl-delta-phosphate + NADPH → N2-Acetyl-L-aminoadipate semialdehyde + NADP+ + phosphate  (cytoplasm)
   Genes: WP_016388701.1 or LPP226_RS12065
   MetaNetX MNXR22677

2. N2-(D-1-carboxylethyl)-L-lysine:NADP+ oxidoreductase (L-lysine-forming)
   H2O + Lysopine + NADP+ ⇌ H+ + L-lysine + NADPH + Pyruvate  (cytoplasm)
   Genes: WP_003566103.1 or LPP226_RS04220

3. lysine decarboxylase, EC 4.1.1.18
   H+ + L-lysine → 1,5-Diaminopentane + CO2  (cytoplasm)
   Genes: WP_003598329.1
   MetaNetX MNXR3346

4. 4-hydroxy-tetrahydrodipicolinate synthase
   L-Aspartate 4-semialdehyde + Pyruvate ⇌ 4-hydroxy-tetrahydrodipicolinate + H2O + H+  (cytoplasm)
   Genes: 1256226.3.280.peg

5. 4-hydroxy-tetrahydrodipicolinate reductase
   4-hydroxy-tetrahydrodipicolinate + H+ + NADH ⇌ H2O + NAD+ + 2,3,4,5-Tetrahydrodipicolinate  (cytoplasm)
   Genes: 1256226.3.281.peg

6. L,L-diaminopimelate aminotransferase (irreversible)
   L-glutamate + H2O + H+ + 2,3,4,5-Tetrahydrodipicolinate → LL-2,6-Diaminoheptanedioate + 2-Oxoglutarate  (cytoplasm)
   Genes: 1256226.3.277.peg

7. diaminopimelate epimerase, EC 5.1.1.7
   LL-2,6-Diaminoheptanedioate ⇌ meso-2,6-Diaminoheptanedioate  (cytoplasm)
   Genes: LPP226_RS12060 or WP_016364929.1
   MetaNetX MNXR1432

8. diaminopimelate decarboxylase, EC 4.1.1.20
   meso-2,6-Diaminoheptanedioate + H+ → CO2 + L-lysine  (cytoplasm)
   Genes: 1256226.3.1537_21.peg
   MetaNetX MNXR1430

9. Acetyl-L,L-diaminopimelate aminotransferase, EC 2.6.1.-
   2-Oxoglutarate + N6-Acetyl-LL-2,6-diaminoheptanedioate ⇌ N Acetyl L 2 amino 6 oxopimelate + L-glutamate  (cytoplasm)
   Genes: 1256226.3.278.peg or 1256226.3.279.peg
   MetaNetX MNXR36038

10. N6-(L-1,3-Dicarboxypropyl)-L-lysine:NAD+ oxidoreductase
   H2O + NAD+ + L-saccharopinate(1-) ⇌ L-allysine + L-glutamate + H+ + NADH  (cytoplasm)
   Genes: WP_003566991.1
   MetaNetX MNXR70279

11. N-acetyl-L,L-diaminopimelate deacetylase irreversible
   H2O + N6-Acetyl-LL-2,6-diaminoheptanedioate → LL-2,6-Diaminoheptanedioate + Acetate  (cytoplasm)
   Genes: 1256226.3.274_17.peg

Genes: 1256226.3.277.peg, 1256226.3.281.peg, 1256226.3.280.peg, WP_016388701.1, LPP226_RS12065, 1256226.3.278.peg, 1256226.3.279.peg, WP_003566103.1, LPP226_RS04220, 1256226.3.274_17.peg, 1256226.3.1537_21.peg, LPP226_RS12060, WP_016364929.1, WP_003598329.1, WP_003566991.1